Pathway: Propanoate metabolism - Francisella tularensis subsp. holarctica LVS
KEGG pathway ftl00640
Organism: Francisella tularensis subsp. holarctica LVS (Prokaryotes > Bacteria > other Gammaproteobacteria > Francisella)
Genes are placed on KEGG's reference pathway by orthology. The organism may not use every step.
Class: Metabolism > Carbohydrate metabolism

Reactions:
* Propanoyl phosphate <=> Propanoyl-CoA. Propanoyl-CoA + Orthophosphate <=> Propanoyl phosphate + CoA (R00921, EC 2.3.1.8). Catalysed by phosphate acetyltransferase: FTL_0016.
* Enzyme N6-(dihydrolipoyl)lysine => Enzyme N6-(lipoyl)lysine. Enzyme N6-(dihydrolipoyl)lysine + NAD+ <=> Enzyme N6-(lipoyl)lysine + NADH + H+ (R07618, EC 1.8.1.4). Catalysed by dihydrolipoyl dehydrogenase: FTL_0311.
* Propanoate <=> Propanoyl phosphate. ATP + Propanoate <=> ADP + Propanoyl phosphate (R01353, EC 2.7.2.1). Catalysed by acetate kinase: FTL_0015.
* Acetyl-CoA => Malonyl-CoA. ATP + Acetyl-CoA + HCO3- <=> ADP + Orthophosphate + Malonyl-CoA (R00742, EC 6.4.1.2). Catalysed by acetyl-CoA carboxylase, biotin carboxylase subunit: FTL_1591; acetyl-CoA carboxylase carboxyl transferase subunit alpha: FTL_0295; acetyl-CoA carboxylase carboxyl transferase subunit beta: FTL_1309; acetyl-CoA carboxylase biotin carboxyl carrier protein: FTL_1592.
* Succinate <=> Succinyl-CoA. ATP + Succinate + CoA <=> ADP + Orthophosphate + Succinyl-CoA (R00405, EC 6.2.1.5). Catalysed by succinyl-CoA synthetase alpha subunit: FTL_1554; succinyl-CoA synthetase beta subunit: FTL_1553.
